1,2-dichloroethane degradation in an organism or community that the file does not name
Subsystem of AOryzifermentans (Anna-cell/mimeco), a genome-scale metabolic model of an organism or community that the file does not name. It holds 3 reactions and 5 genes.

reaction | equation | compartment | EC | gene rule | PMID
rxn00507_c0: Acetaldehyde:NADP+ oxidoreductase | H2O + NADP + Acetaldehyde => 2 H+ + NADPH + Acetate | cytosol | 1.2.1.5 | WP_006116615.1 or WP_063353568.1 or WP_089179393.1 or WP_089179402.1 or WP_089179531.1 | -
rxn03455_c0: 6-Oxohexanoate:NADP oxidoreductase | H2O + NADP + 6-Oxohexanoate <=> 2 H+ + NADPH + Adipate | cytosol | 1.2.1.63 | WP_006116615.1 or WP_063353568.1 or WP_089179393.1 or WP_089179402.1 or WP_089179531.1 | -
rxn03599_c0: Chloroacetic acid halidohydrolase | H2O + Chloroacetic acid <=> H+ + Glycolate + Cl- | cytosol | 3.8.1.2 | - | -